Reactions with no subsystem in Bacillus megaterium (strain ATCC 12872 / QMB1551) (part 1 of 7)
Subsystem of Path2Models BMID000000140553, a genome-scale metabolic model of Bacillus megaterium (strain ATCC 12872 / QMB1551). It holds 934 reactions and 754 genes.

- H2O + cystathionine ⇌ homocysteine zwitterion + NH4(+) + pyruvate in the intracellular. Cystathionine L-homocysteine-lyase (deaminating) (EC 4.4.1.8), encoded by BMQ_1416 or BMQ_4594 or BMQ_4951.
- H(+) + 2 L-methionine zwitterion ⇌ S-methyl-L-methionine zwitterion + homocysteine zwitterion in the intracellular. MNXR2930_i (EC 2.1.1.10), encoded by MetaCyc_GHSY_847_MONOMER.
- H2O + ethanolamine + dioxygen ⇌ NH4(+) + hydrogen peroxide + glycolaldehyde in the intracellular. Ethanolamine:oxygen oxidoreductase (deaminating) (EC 1.4.3.8), encoded by MetaCyc_GHSY_2534_MONOMER.
- glycolaldehyde + 2-amino-6-(hydroxymethyl)-7,8-dihydropteridin-4-ol ⇌ 7,8-dihydromonapterin in the intracellular. MNXR62226_i (EC 4.1.2.25), encoded by MetaCyc_GHSY_98_MONOMER.
- glycolaldehyde + H(+) + NADPH ⇌ ethylene glycol + NADP(+) in the intracellular. RXN-14023, encoded by MetaCyc_GHSY_2140_MONOMER.
- H(+) + 2 Farnesyl diphosphate + NADPH ⇌ 2 diphosphate(3-) + squalene + NADP(+) in the intracellular. squalene synthase (EC 2.5.1.21), encoded by BMQ_3872 or MetaCyc_GHSY_3872_MONOMER.
- H(+) + a cis-vaccen-2-enoyl-[acp] + NADPH ⇌ a cis-vaccenoyl-[acp] + NADP(+) in the intracellular. MNXR23894_i, no gene assigned.
- H(+) + cis-vaccenate + holo-[acyl-carrier protein] ⇌ a cis-vaccenoyl-[acp] + H2O in the intracellular. MNXR37890_i (EC 3.1.2.14), no gene assigned.
- H(+) + a trans-2-enoyl-[acyl-carrier protein] + NADPH ⇌ NADP(+) + a 2,3,4-saturated fatty acyl-[acp] in the intracellular. MNXR20331_i (EC 1.3.1.10), no gene assigned.
- a 1,2-diacylglycerol-3-phosphate + holo-[acyl-carrier protein] ⇌ 1-acyl-sn-glycerol 3-phosphate + a 2,3,4-saturated fatty acyl-[acp] in the intracellular. MNXR63931_i (EC 2.3.1.51), encoded by MetaCyc_GHSY_4345_MONOMER.
- sn-glycerol 3-phosphate(2-) + acyl-[acyl-carrier protein] ⇌ 1-acyl-sn-glycerol 3-phosphate + holo-[acyl-carrier protein] in the intracellular. acyl-ACP:sn-glycerol-3-phosphate 1-O-acyltransferase (EC 2.3.1.15), encoded by MetaCyc_GHSY_4223_MONOMER or MetaCyc_GHSY_2546_MONOMER.
- a 1,2-diacylglycerol-3-phosphate + holo-[acyl-carrier protein] ⇌ 1-acyl-sn-glycerol 3-phosphate + acyl-[acyl-carrier protein] in the intracellular. acyl-ACP:1-acyl-sn-glycerol-3-phosphate 2-O-acyltransferase (EC 2.3.1.51), encoded by MetaCyc_GHSY_5348_MONOMER or MetaCyc_GHSY_4345_MONOMER.
- acyl-[acyl-carrier protein] + a reduced flavodoxin + dioxygen ⇌ a 7-hydroxy-long-chain acyl-[acp]: + an oxidized flavodoxin + H2O in the intracellular. RXN-13835, no gene assigned.
- H(+) + an oxidized flavodoxin + NADPH ⇌ a reduced flavodoxin + NADP(+) in the intracellular. MNXR20356_i (EC 1.18.1.2), encoded by MetaCyc_GHSY_4966_MONOMER.
- 7-oxoheptanoyl-[acyl-carrier-protein]: + an oxidized flavodoxin + H2O ⇌ a pimelyl-[acp] + a reduced flavodoxin + H(+) in the intracellular. RXN-13837, no gene assigned.
- H(+) + a pimelyl-[acp] + L-alanine zwitterion ⇌ 8-amino-7-oxononanoic acid zwitterion + CO(2) + holo-[acyl-carrier protein] in the intracellular. MNXR37414_i (EC 2.3.1.47), encoded by MetaCyc_GHSY_3715_MONOMER.
- holo-[acyl-carrier protein] + malonyl-CoA ⇌ CoA + a malonate decarboxylase (malonyl form) in the intracellular. MNXR63809_i (EC 2.3.1.-), no gene assigned.
- malonate(2-) + a malonate decarboxylase (acetyl form) ⇌ acetate + a malonate decarboxylase (malonyl form) in the intracellular. MNXR23977_i (EC 2.3.1.187), no gene assigned.
- H(+) + a malonate decarboxylase (malonyl form) ⇌ CO(2) + a malonate decarboxylase (acetyl form) in the intracellular. MNXR23978_i (EC 4.1.1.87), encoded by MetaCyc_GHSY_796_MONOMER.
- H(+) + 3-methyl-2-oxobutanoate + Enzyme N6-(lipoyl)lysine ⇌ CO(2) + [Dihydrolipoyllysine-residue (2-methylpropanoyl)transferase] S-(2-methylpropanoyl)dihydrolipoyllysine in the intracellular. 3-methyl-2-oxobutanoate:[dihydrolipoyllysine-residue (2-methylpropanoyl)transferase] lipoyllysine 2-oxidoreductase (decarboxylating, acceptor-2-methylpropanoylating) (EC 1.2.4.4), encoded by BMQ_4438 or BMQ_4439.
- H(+) + (S)-3-methyl-2-oxovalerate + Enzyme N6-(lipoyl)lysine ⇌ CO(2) + [Dihydrolipoyllysine-residue (2-methylpropanoyl)transferase] S-(2-methylbutanoyl)dihydrolipoyllysine in the intracellular. (S)-3-Methyl-2-oxopentanoate:[dihydrolipoyllysine-residue (2-methylpropanoyl)transferase] lipoyllysine 2-oxidoreductase (decarboxylating, acceptor-2-methylpropanoylating) (EC 1.2.4.4), encoded by BMQ_4438 or BMQ_4439.
- H(+) + 4-methyl-2-oxopentanoate + Enzyme N6-(lipoyl)lysine ⇌ CO(2) + [Dihydrolipoyllysine-residue (2-methylpropanoyl)transferase] S-(3-methylbutanoyl)dihydrolipoyllysine in the intracellular. 4-methyl-2-oxopentanoate:[dihydrolipoyllysine-residue (2-methylpropanoyl)transferase] lipoyllysine 2-oxidoreductase (decarboxylating, acceptor-2-methylpropanoylating) (EC 1.2.4.4), encoded by BMQ_4438 or BMQ_4439.
- CoA + pyruvate + NAD(+) ⇌ NADH(2-) + CO(2) + acetyl-CoA(4-) in the intracellular. pyruvate:NAD+ 2-oxidoreductase (CoA-acetylating) (EC 1.2.1.-, 1.2.1.51, 1.2.4.1, 1.8.1.4, 2.3.1.12), encoded by BMQ_1346 or BMQ_1347 or BMQ_1348 or BMQ_1349 or BMQ_1879 or BMQ_1880 or BMQ_1881 or BMQ_1882 or BMQ_4440 or MetaCyc_GHSY_1349_MONOMER.
- acetyl-CoA(4-) + Carboxybiotin-carboxyl-carrier protein ⇌ malonyl-CoA(5-) + Holo-[carboxylase] in the intracellular. Acetyl-CoA:carbon-dioxide ligase (ADP-forming) (EC 6.4.1.2), encoded by BMQ_2486 or BMQ_4288 or BMQ_4289 or BMQ_4461 or BMQ_4462 or BMQ_4775 or BMQ_4776.
- ATP + bicarbonate + Holo-[carboxylase] ⇌ Carboxybiotin-carboxyl-carrier protein + ADP + phosphate in the intracellular. biotin-carboxyl-carrier-protein:carbon-dioxide ligase (ADP-forming) (EC 6.3.4.14), encoded by BMQ_2486 or BMQ_4289 or BMQ_4461 or BMQ_4288 or BMQ_4462 or BMQ_4775 or BMQ_4776.
- 5,6,7,8-tetrahydrosarcinapterin + acetyl-CoA(4-) ⇌ 5-methyltetrahydrosarcinapterin(4-) + CoA + carbon monoxide(1+) in the intracellular. Tetrahydrosarcinapterin + Acetyl-CoA <=> 5-Methyl-H4SPT + CoA + CO (EC 2.3.1.-), encoded by BMQ_2567.
- CoA + 3-oxo-fatty acyl-CoA(4-) ⇌ acetyl-CoA(4-) + a 2,3,4-saturated fatty acyl CoA in the intracellular. MNXR61995_i (EC 2.3.1.16), encoded by MetaCyc_GHSY_5006_MONOMER.
- acetate + a 2,3,4-saturated fatty acyl CoA ⇌ acetyl-CoA(4-) + fatty acid anion in the intracellular. MNXR61847_i (EC 2.8.3.8), encoded by MetaCyc_GHSY_4044_MONOMER.
- H(+) + fatty acid anion + phosphate ⇌ acyl monophosphate + H2O in the intracellular. Acyl phosphate phosphohydrolase (EC 3.6.1.7), encoded by MetaCyc_GHSY_2209_MONOMER.
- H2O + an N-acylated aliphatic-L-amino acid ⇌ fatty acid anion + an aliphatic L-amino acid in the intracellular. MNXR61872_i (EC 3.5.1.14), encoded by MetaCyc_GHSY_3324_MONOMER.
- H(+) + fatty acid anion + a primary alcohol ⇌ carboxylic ester + H2O in the intracellular. Carboxylic-ester hydrolase (EC 3.1.1.1), encoded by MetaCyc_GHSY_2300_MONOMER or MetaCyc_GHSY_2970_MONOMER or MetaCyc_GHSY_5044_MONOMER.
- H2O + aldehyde + NADP(+) ⇌ 2 H(+) + NADPH + fatty acid anion in the intracellular. aldehyde:NADP+ oxidoreductase (EC 1.2.1.4, 1.2.1.5), encoded by MetaCyc_GHSY_2140_MONOMER.
- H2O + fatty aldehyde + NAD(+) ⇌ H(+) + NADH(2-) + fatty acid anion in the intracellular. MNXR63220_i (EC 1.2.1.3), encoded by MetaCyc_GHSY_952_MONOMER or MetaCyc_GHSY_978_MONOMER or MetaCyc_GHSY_1851_MONOMER or MetaCyc_GHSY_2038_MONOMER or MetaCyc_GHSY_2374_MONOMER or MetaCyc_GHSY_3373_MONOMER or MetaCyc_GHSY_3590_MONOMER or MetaCyc_GHSY_3643_MONOMER or MetaCyc_GHSY_1564_MONOMER or MetaCyc_GHSY_1891_MONOMER.
- H2O + 1,2-diacyl-sn-glycerol ⇌ H(+) + 2-acylglycerol + fatty acid anion in the intracellular. 1,2-Diacyl-sn-glycerol acylhydrolase (EC 3.1.1.-, 3.1.1.3), no gene assigned.
- 2-acylglycerol ⇌ a monoacylglycerol in the intracellular. MNXR63184_i, no gene assigned.
- 2 H(+) + NADH(2-) + FAD ⇌ H(+) + FADH2 + NAD(+) in the intracellular. FADH2:NAD+ oxidoreductase (EC 1.5.1.37, 1.5.1.45), encoded by BMQ_3594.
- H2O + prop-2-ynal + NAD(+) ⇌ 2 H(+) + NADH(2-) + propynoate in the intracellular. 2-Propyn-1-al:NAD+ oxidoreductase (EC 1.2.1.3), encoded by BMQ_1564 or BMQ_1891 or BMQ_2140 or BMQ_2374 or BMQ_3373.
- CoA + 2-oxoglutarate + NAD(+) ⇌ NADH(2-) + CO(2) + succinyl-CoA(5-) in the intracellular. 2-Oxoglutarate dehydrogenase complex (EC 1.2.1.52, 1.2.4.2, 1.8.1.4, 2.3.1.61), encoded by BMQ_1349 or BMQ_1882 or BMQ_2896 or BMQ_2897 or BMQ_4113 or BMQ_4114 or BMQ_4440.
- 2 H(+) + 2-oxoglutarate + Enzyme N6-(lipoyl)lysine ⇌ CO(2) + [Dihydrolipoyllysine-residue succinyltransferase] S-succinyldihydrolipoyllysine in the intracellular. 2-oxoglutarate:[dihydrolipoyllysine-residue succinyltransferase]-lipoyllysine 2-oxidoreductase (decarboxylating, acceptor-succinylating) (EC 1.2.4.2), encoded by BMQ_1349 or BMQ_1882 or BMQ_2896 or BMQ_2897 or BMQ_4113 or BMQ_4114 or BMQ_4440.
- H(+) + formate ⇌ CO(2) + H2 in the intracellular. R09094, encoded by BMQ_5038.
- NAD(+) + (2R,3S)-3-isopropylmalate(2-) ⇌ NADH(2-) + CO(2) + 4-methyl-2-oxopentanoate in the intracellular. RXN-13158.c (EC 1.1.1.85), encoded by BMQ_1620 or BMQ_4696 or MetaCyc_GHSY_4696_MONOMER.
- H(+) + 4-methyl-2-oxopentanoate + an [apo BCAA dehydrogenase E2 protein] N6-lipoyl-L-lysine ⇌ a [apo BCAA dehydrogenase E2 protein] N6-S-[3-methylbutanoyl]dihydrolipoyl-L-lysine + CO(2) in the intracellular. MNXR61998_i (EC 1.2.4.4), encoded by MetaCyc_GHSY_4438_MONOMER or MetaCyc_GHSY_4439_MONOMER.
- a [apo BCAA dehydrogenase E2 protein] N6-S-[3-methylbutanoyl]dihydrolipoyl-L-lysine + CoA ⇌ an [apo BCAA dehydrogenase E2 protein] N6-dihydrolipoyl-L-lysine + isovaleryl-CoA in the intracellular. MNXR61993_i (EC 2.3.1.168), encoded by MetaCyc_GHSY_4437_MONOMER.
- H(+) + NADH(2-) + an [apo BCAA dehydrogenase E2 protein] N6-lipoyl-L-lysine ⇌ an [apo BCAA dehydrogenase E2 protein] N6-dihydrolipoyl-L-lysine + NAD(+) in the intracellular. MNXR22918_i (EC 1.8.1.4), encoded by MetaCyc_GHSY_1349_MONOMER or MetaCyc_GHSY_1882_MONOMER or MetaCyc_GHSY_4440_MONOMER.
- isobutyryl-CoA + an [apo BCAA dehydrogenase E2 protein] N6-dihydrolipoyl-L-lysine ⇌ an [apo BCAA dehydrogenase E2 protein] N6-S-[2-methylpropanoyl]dihydrolipoyl-L-lysine + CoA in the intracellular. MNXR19382_i (EC 2.3.1.168), encoded by MetaCyc_GHSY_4437_MONOMER.
- H(+) + 3-methyl-2-oxobutanoate + an [apo BCAA dehydrogenase E2 protein] N6-lipoyl-L-lysine ⇌ an [apo BCAA dehydrogenase E2 protein] N6-S-[2-methylpropanoyl]dihydrolipoyl-L-lysine + CO(2) in the intracellular. MNXR61463_i (EC 1.2.4.4), encoded by MetaCyc_GHSY_4438_MONOMER or MetaCyc_GHSY_4439_MONOMER.
- 3 H(+) + 4-coumaroyl-CoA + 3 malonyl-CoA ⇌ 4 CoA + 2',4,4',6'-tetrahydroxychalcone + 3 CO(2) in the intracellular. MNXR62047_i (EC 2.3.1.74), encoded by MetaCyc_GHSY_1456_MONOMER.
- H(+) + ferulate ⇌ 2-methoxy-4-vinylphenol + CO(2) in the intracellular. MNXR63429_i (EC 4.1.1.-), encoded by MetaCyc_GHSY_379_MONOMER.
- a cis-Δ3-decenoyl-[acp] + a malonyl-[acp] ⇌ a 3-oxo-cis-Δ5-dodecenoyl-[acp] + CO(2) + holo-[acyl-carrier protein] in the intracellular. MNXR37931_i, no gene assigned.
- H(+) + a 3-oxo-cis-Δ5-dodecenoyl-[acp] + NADPH ⇌ a 3R-hydroxy cis Δ5-dodecenoyl-[acp] + NADP(+) in the intracellular. MNXR24130_i (EC 1.1.1.100), encoded by MetaCyc_GHSY_5623_MONOMER or MetaCyc_GHSY_638_MONOMER or MetaCyc_GHSY_2020_MONOMER or MetaCyc_GHSY_2187_MONOMER or MetaCyc_GHSY_2354_MONOMER or MetaCyc_GHSY_3461_MONOMER or MetaCyc_GHSY_4125_MONOMER or MetaCyc_GHSY_4221_MONOMER.
- a trans-Δ3-cis-Δ5-dodecenoyl-[acp] + H2O ⇌ a 3R-hydroxy cis Δ5-dodecenoyl-[acp] in the intracellular. MNXR24131_i (EC 4.2.1.59), encoded by MetaCyc_GHSY_2453_MONOMER or MetaCyc_GHSY_5137_MONOMER.
- H(+) + a trans-Δ3-cis-Δ5-dodecenoyl-[acp] + NADPH ⇌ a cis-Δ5-dodecenoyl-[acp] + NADP(+) in the intracellular. MNXR24132_i (EC 1.3.1.10), no gene assigned.
- a 3-oxo-cis-Δ7-tetradecenoyl-[acp] + CO(2) + holo-[acyl-carrier protein] ⇌ a cis-Δ5-dodecenoyl-[acp] + a malonyl-[acp] in the intracellular. MNXR37315_i (EC 2.3.1.41), encoded by MetaCyc_GHSY_5349_MONOMER or MetaCyc_GHSY_695_MONOMER or MetaCyc_GHSY_696_MONOMER or MetaCyc_GHSY_2126_MONOMER.
- a 3-oxo-cis-vaccenoyl-[acp] + CO(2) + holo-[acyl-carrier protein] ⇌ a palmitoleoyl-[acp] + a malonyl-[acp] in the intracellular. MNXR36778_i (EC 2.3.1.179), encoded by MetaCyc_GHSY_5403_MONOMER.
- H2O + a palmitoleoyl-[acp] ⇌ H(+) + holo-[acyl-carrier protein] + palmitoleate in the intracellular. MNXR37888_i (EC 3.1.2.14), no gene assigned.
- an octanoyl-[acp] + lipoylprotein ⇌ a [lipoyl-carrier protein] N6-octanoyl-L-lysine + holo-[acyl-carrier protein] in the intracellular. MNXR63989_i (EC 2.3.1.181), no gene assigned.
- 2 5'-deoxyadenosine + 2 L-methionine zwitterion + a [lipoyl-carrier protein] N6-lipoyl-L-lysine ⇌ 2 S-adenosyl-L-methionine + a [lipoyl-carrier protein] N6-octanoyl-L-lysine + 2 hydrogen sulfide in the intracellular. MNXR63990_i (EC 2.8.1.8), encoded by MetaCyc_GHSY_4985_MONOMER.
- ATP + octanoate + lipoylprotein ⇌ diphosphate(3-) + AMP + a [lipoyl-carrier protein] N6-octanoyl-L-lysine in the intracellular. MNXR63877_i, encoded by MetaCyc_GHSY_4481_MONOMER.
- 2 H(+) + diphosphate(3-) + AMP + a [tRNAIle2]-2-lysidine34 ⇌ a [tRNAIle2]-cytidine34 + ATP + L-lysinium(1+) in the intracellular. MNXR63196_i (EC 6.3.4.19), encoded by MetaCyc_GHSY_89_MONOMER.
- H(+) + MoO2-molybdopterin cofactor + GTP ⇌ diphosphate(3-) + Mo(VI)-molybdopterin guanine dinucleotide in the intracellular. MNXR63860_i (EC 2.7.7.77), encoded by MetaCyc_GHSY_5783_MONOMER or MetaCyc_GHSY_5031_MONOMER or MetaCyc_GHSY_5034_MONOMER.
- a biotinylated [BCCP monomer] + diphosphate(3-) + AMP ⇌ a [biotin-carboxyl-carrier protein monomer] + ATP + biotin in the intracellular. MNXR20176_i (EC 6.3.4.15), encoded by MetaCyc_GHSY_5201_MONOMER or MetaCyc_GHSY_1389_MONOMER.
- H(+) + biotin + 2 5'-deoxyadenosine + 2 L-methionine zwitterion + an unsulfurated sulfur acceptor ⇌ dethiobiotin(1-) + 2 S-adenosyl-L-methionine + S-sulfanyl-[acceptor] in the intracellular. MNXR49040_i (EC 2.8.1.6), encoded by MetaCyc_GHSY_458_MONOMER.
- H(+) + S-adenosyl-L-homocysteine + 5'-deoxyadenosine + L-methionine zwitterion + an unsulfurated sulfur acceptor + 2-methylthio-N-6-isopentyl adenosine-37 tRNA ⇌ 2 S-adenosyl-L-methionine + N-6-isopentyl adenosine-37 tRNA + S-sulfanyl-[acceptor] in the intracellular. MNXR49860_i (EC 2.8.1.-), encoded by MetaCyc_GHSY_4112_MONOMER.
- an L-cysteine desulfurase + S-sulfanyl-[acceptor] ⇌ an [L-cysteine desulfurase]-S-sulfanyl-L-cysteine + a sulfur acceptor in the intracellular. MNXR49618_i, encoded by MetaCyc_GHSY_4619_MONOMER or MetaCyc_GHSY_4804_MONOMER or MetaCyc_GHSY_4993_MONOMER.
- AMP + an L-cysteine desulfurase + a thiocarboxy-adenylated-[ThiS-Protein] ⇌ an [L-cysteine desulfurase]-S-sulfanyl-L-cysteine + a carboxy-adenylated-[ThiS sulfur-carrier protein] in the intracellular. MNXR22265_i, no gene assigned.
- L-cysteine zwitterion + an L-cysteine desulfurase ⇌ L-alanine zwitterion + an [L-cysteine desulfurase]-S-sulfanyl-L-cysteine in the intracellular. MNXR24160_i (EC 2.8.1.7), encoded by MetaCyc_GHSY_4619_MONOMER or MetaCyc_GHSY_4804_MONOMER or MetaCyc_GHSY_4993_MONOMER.
- H(+) + L-cysteine zwitterion + a sulfur acceptor ⇌ L-alanine zwitterion + S-sulfanyl-[acceptor] in the intracellular. MNXR62633_i (EC 2.8.1.7), encoded by MetaCyc_GHSY_4619_MONOMER or MetaCyc_GHSY_4804_MONOMER or MetaCyc_GHSY_4993_MONOMER.
- L-cysteine zwitterion + a [ThiI sulfur-carrier protein]-L-cysteine ⇌ a [ThiI sulfur-carrier protein]-S-sulfanylcysteine + L-alanine zwitterion in the intracellular. MNXR49832_i (EC 2.8.1.7), encoded by MetaCyc_GHSY_4619_MONOMER or MetaCyc_GHSY_4804_MONOMER or MetaCyc_GHSY_4993_MONOMER.
- a ThiI sulfur-carrier protein + AMP + a thiocarboxy-adenylated-[ThiS-Protein] ⇌ a [ThiI sulfur-carrier protein]-S-sulfanylcysteine + a carboxy-adenylated-[ThiS sulfur-carrier protein] in the intracellular. MNXR24016_i, no gene assigned.
- diphosphate(3-) + a carboxy-adenylated-[ThiS sulfur-carrier protein] ⇌ a ThiS sulfur-carrier protein + ATP in the intracellular. MNXR24017_i (EC 2.7.7.73), no gene assigned.
- 2-iminoacetate + 1-deoxy-D-xylulose 5-phosphate(2-) + a thiocarboxy-adenylated-[ThiS-Protein] ⇌ a ThiS sulfur-carrier protein + 2 H2O + (R,Z)- 2-(2-carboxy-4-methylthiazol-5(2H)-ylidene)ethyl phosphate in the intracellular. MNXR24802_i (EC 2.8.1.10), no gene assigned.
- 2 H(+) + 2-Methyl-4-amino-5-hydroxymethylpyrimidine diphosphate + (R,Z)- 2-(2-carboxy-4-methylthiazol-5(2H)-ylidene)ethyl phosphate ⇌ diphosphate(3-) + CO(2) + thiamine(1+) monophosphate(2-) in the intracellular. MNXR62641_i (EC 2.5.1.3), encoded by MetaCyc_GHSY_548_MONOMER or MetaCyc_GHSY_2159_MONOMER.
- a cis,cis-delta7,19-C38:2-[acp] + a malonyl-[acp] ⇌ a cis,cis-delta9,21-3-oxo-C40:2-[acp] + CO(2) + holo-[acyl-carrier protein] in the intracellular. MNXR64023_i (EC 2.3.1.179), encoded by MetaCyc_GHSY_5403_MONOMER.
- H(+) + a cis,cis-delta9,21-3-oxo-C40:2-[acp] + NADPH ⇌ a cis,cis-delta9,21-3-hydroxyC40:2-[acp] + NADP(+) in the intracellular. MNXR64037_i (EC 1.1.1.100), encoded by MetaCyc_GHSY_5623_MONOMER or MetaCyc_GHSY_638_MONOMER or MetaCyc_GHSY_2020_MONOMER or MetaCyc_GHSY_2187_MONOMER or MetaCyc_GHSY_2354_MONOMER or MetaCyc_GHSY_3461_MONOMER or MetaCyc_GHSY_4125_MONOMER or MetaCyc_GHSY_4221_MONOMER.
- a (1'-hydroxy-3',5'-dioxo-2'-(3''-oxobutanoyl)cyclohexyl)-3,5-dioxohexanethioate-[PKS-acp] + NADPH ⇌ a (1',5'-dihydroxy-3'-oxo-2'-(3''-oxobutanoyl)cyclohexyl)-3,5-dioxohexanethioate-[PKS-acp] + NADP(+) in the intracellular. MNXR24381_i (EC 1.3.1.-), encoded by MetaCyc_GHSY_5406_MONOMER.
- an oxidized nitroaromatic compound + NADPH ⇌ a reduced nitroaromatic compound + NADP(+) in the intracellular. MNXR20718_i (EC 1.-.-.-), encoded by MetaCyc_GHSY_5028_MONOMER.
- H(+) + a trans-Δ3-cis-Δ7-tetradecenoyl-[acp] + NADPH ⇌ a cis-Δ7-tetradecenoyl-[acp] + NADP(+) in the intracellular. MNXR20967_i (EC 1.3.1.10), no gene assigned.
- a 3-oxo-cis-Δ9-hexadecenoyl-[acp] + CO(2) + holo-[acyl-carrier protein] ⇌ a cis-Δ7-tetradecenoyl-[acp] + a malonyl-[acp] in the intracellular. MNXR37316_i (EC 2.3.1.41), encoded by MetaCyc_GHSY_5349_MONOMER or MetaCyc_GHSY_695_MONOMER or MetaCyc_GHSY_696_MONOMER or MetaCyc_GHSY_2126_MONOMER.
- a cis,cis-delta17,35-C54:2-[acp] + a malonyl-[acp] ⇌ a cis,cis-delta19,37-3-oxo-C56:2-[acp] + CO(2) + holo-[acyl-carrier protein] in the intracellular. MNXR64055_i (EC 2.3.1.179), encoded by MetaCyc_GHSY_5403_MONOMER.
- H(+) + a cis,cis-delta19,37-3-oxo-C56:2-[acp] + NADPH ⇌ a cis,cis-delta19,37-3-hydroxy-C56:2-[acp] + NADP(+) in the intracellular. MNXR64059_i (EC 1.1.1.100), encoded by MetaCyc_GHSY_5623_MONOMER or MetaCyc_GHSY_638_MONOMER or MetaCyc_GHSY_2020_MONOMER or MetaCyc_GHSY_2187_MONOMER or MetaCyc_GHSY_2354_MONOMER or MetaCyc_GHSY_3461_MONOMER or MetaCyc_GHSY_4125_MONOMER or MetaCyc_GHSY_4221_MONOMER.
- H(+) + a trans-Δ3-cis-Δ9-hexadecenoyl-[acp] + NADPH ⇌ NADP(+) + a palmitoleoyl-[acp] in the intracellular. MNXR20971_i (EC 1.3.1.10), no gene assigned.
- H(+) + 1,5-anhydro-D-fructose + NADPH ⇌ 1,5-anhydro-D-mannitol + NADP(+) in the intracellular. 1,5-anhydro-D-mannitol:NADP+ oxidoreductase (EC 1.1.1.292), no gene assigned.
- D-mannopyranose + H2O + an oxidized flavoprotein ⇌ a reduced flavoprotein + 1,5-anhydro-D-mannitol + dioxygen in the intracellular. MNXR62772_i (EC 1.14.14.1), encoded by MetaCyc_GHSY_596_MONOMER or MetaCyc_GHSY_794_MONOMER or MetaCyc_GHSY_1563_MONOMER or MetaCyc_GHSY_1875_MONOMER or MetaCyc_GHSY_2211_MONOMER or MetaCyc_GHSY_2646_MONOMER or MetaCyc_GHSY_2666_MONOMER or MetaCyc_GHSY_2771_MONOMER or MetaCyc_GHSY_3032_MONOMER or MetaCyc_GHSY_3326_MONOMER.
- H2O + an oxidized flavoprotein + 2'-hydroxynicotine ⇌ (S)-nicotine + a reduced flavoprotein + dioxygen in the intracellular. MNXR24636_i (EC 1.14.14.1), encoded by MetaCyc_GHSY_596_MONOMER or MetaCyc_GHSY_794_MONOMER or MetaCyc_GHSY_1563_MONOMER or MetaCyc_GHSY_1875_MONOMER or MetaCyc_GHSY_2211_MONOMER or MetaCyc_GHSY_2646_MONOMER or MetaCyc_GHSY_2666_MONOMER or MetaCyc_GHSY_2771_MONOMER or MetaCyc_GHSY_3032_MONOMER or MetaCyc_GHSY_3326_MONOMER.
- (S)-nicotine + a reduced flavoprotein ⇌ nicotine-Δ1'5'-iminium ion + an oxidized flavoprotein in the intracellular. MNXR24689_i (EC 1.14.14.1), encoded by MetaCyc_GHSY_596_MONOMER or MetaCyc_GHSY_794_MONOMER or MetaCyc_GHSY_1563_MONOMER or MetaCyc_GHSY_1875_MONOMER or MetaCyc_GHSY_2211_MONOMER or MetaCyc_GHSY_2646_MONOMER or MetaCyc_GHSY_2666_MONOMER or MetaCyc_GHSY_2771_MONOMER or MetaCyc_GHSY_3032_MONOMER or MetaCyc_GHSY_3326_MONOMER.
- hydroxybupropion + H2O + an oxidized flavoprotein ⇌ a reduced flavoprotein + dioxygen + bupropion in the intracellular. MNXR64130_i (EC 1.14.14.1), encoded by MetaCyc_GHSY_596_MONOMER or MetaCyc_GHSY_794_MONOMER or MetaCyc_GHSY_1563_MONOMER or MetaCyc_GHSY_1875_MONOMER or MetaCyc_GHSY_2211_MONOMER or MetaCyc_GHSY_2646_MONOMER or MetaCyc_GHSY_2666_MONOMER or MetaCyc_GHSY_2771_MONOMER or MetaCyc_GHSY_3032_MONOMER or MetaCyc_GHSY_3326_MONOMER.
- H2O + an oxidized flavoprotein + a primary alcohol ⇌ a reduced flavoprotein + A + dioxygen in the intracellular. alkane,reduced-flavoprotein:oxygen oxidoreductase (RH-hydroxylating) (EC 1.14.14.1), encoded by MetaCyc_GHSY_5579_MONOMER or MetaCyc_GHSY_1861_MONOMER or MetaCyc_GHSY_2039_MONOMER or MetaCyc_GHSY_2078_MONOMER or MetaCyc_GHSY_3882_MONOMER or MetaCyc_GHSY_596_MONOMER or MetaCyc_GHSY_794_MONOMER or MetaCyc_GHSY_1563_MONOMER or MetaCyc_GHSY_1875_MONOMER or MetaCyc_GHSY_2211_MONOMER or MetaCyc_GHSY_2646_MONOMER or MetaCyc_GHSY_2666_MONOMER or MetaCyc_GHSY_2771_MONOMER or MetaCyc_GHSY_3032_MONOMER or MetaCyc_GHSY_3326_MONOMER.
- 5'-hydroxycotinine + H2O + an oxidized flavoprotein ⇌ a reduced flavoprotein + dioxygen + (-)-cotinine in the intracellular. MNXR64122_i (EC 1.14.14.1), encoded by MetaCyc_GHSY_596_MONOMER or MetaCyc_GHSY_794_MONOMER or MetaCyc_GHSY_1563_MONOMER or MetaCyc_GHSY_1875_MONOMER or MetaCyc_GHSY_2211_MONOMER or MetaCyc_GHSY_2646_MONOMER or MetaCyc_GHSY_2666_MONOMER or MetaCyc_GHSY_2771_MONOMER or MetaCyc_GHSY_3032_MONOMER or MetaCyc_GHSY_3326_MONOMER.
- H2O + an oxidized flavoprotein + 3,4-dihydroxybenzaldehyde ⇌ a reduced flavoprotein + dioxygen + 4-hydroxybenzaldehyde in the intracellular. MNXR23496_i (EC 1.14.14.1), encoded by MetaCyc_GHSY_596_MONOMER or MetaCyc_GHSY_794_MONOMER or MetaCyc_GHSY_1563_MONOMER or MetaCyc_GHSY_1875_MONOMER or MetaCyc_GHSY_2211_MONOMER or MetaCyc_GHSY_2646_MONOMER or MetaCyc_GHSY_2666_MONOMER or MetaCyc_GHSY_2771_MONOMER or MetaCyc_GHSY_3032_MONOMER or MetaCyc_GHSY_3326_MONOMER.
- hydroxyacetone + H2O + an oxidized flavoprotein ⇌ a reduced flavoprotein + acetone + dioxygen in the intracellular. MNXR23379_i (EC 1.14.14.1), encoded by MetaCyc_GHSY_596_MONOMER or MetaCyc_GHSY_794_MONOMER or MetaCyc_GHSY_1563_MONOMER or MetaCyc_GHSY_1875_MONOMER or MetaCyc_GHSY_2211_MONOMER or MetaCyc_GHSY_2646_MONOMER or MetaCyc_GHSY_2666_MONOMER or MetaCyc_GHSY_2771_MONOMER or MetaCyc_GHSY_3032_MONOMER or MetaCyc_GHSY_3326_MONOMER.
- N'-hydroxymethyl-norcotinine + H2O + an oxidized flavoprotein ⇌ a reduced flavoprotein + dioxygen + (-)-cotinine in the intracellular. MNXR64127_i (EC 1.14.14.1), encoded by MetaCyc_GHSY_596_MONOMER or MetaCyc_GHSY_794_MONOMER or MetaCyc_GHSY_1563_MONOMER or MetaCyc_GHSY_1875_MONOMER or MetaCyc_GHSY_2211_MONOMER or MetaCyc_GHSY_2646_MONOMER or MetaCyc_GHSY_2666_MONOMER or MetaCyc_GHSY_2771_MONOMER or MetaCyc_GHSY_3032_MONOMER or MetaCyc_GHSY_3326_MONOMER.
- H2O + an oxidized flavoprotein + formaldehyde + N-acetylserotonin ⇌ melatonin + a reduced flavoprotein + dioxygen in the intracellular. MNXR21195_i (EC 1.14.14.1), encoded by MetaCyc_GHSY_596_MONOMER or MetaCyc_GHSY_794_MONOMER or MetaCyc_GHSY_1563_MONOMER or MetaCyc_GHSY_1875_MONOMER or MetaCyc_GHSY_2211_MONOMER or MetaCyc_GHSY_2646_MONOMER or MetaCyc_GHSY_2666_MONOMER or MetaCyc_GHSY_2771_MONOMER or MetaCyc_GHSY_3032_MONOMER or MetaCyc_GHSY_3326_MONOMER.
- H2O + an oxidized flavoprotein + trans-3-hydroxycotinine ⇌ a reduced flavoprotein + dioxygen + (-)-cotinine in the intracellular. MNXR64120_i (EC 1.14.14.1), encoded by MetaCyc_GHSY_596_MONOMER or MetaCyc_GHSY_794_MONOMER or MetaCyc_GHSY_1563_MONOMER or MetaCyc_GHSY_1875_MONOMER or MetaCyc_GHSY_2211_MONOMER or MetaCyc_GHSY_2646_MONOMER or MetaCyc_GHSY_2666_MONOMER or MetaCyc_GHSY_2771_MONOMER or MetaCyc_GHSY_3032_MONOMER or MetaCyc_GHSY_3326_MONOMER.
- (-)-cotinine + UDP-alpha-D-glucuronate(3-) ⇌ cotinine-glucuronide + UDP in the intracellular. MNXR64126_i (EC 2.4.1.17), encoded by MetaCyc_GHSY_3110_MONOMER.
- H(+) + urate + H2O + dioxygen ⇌ 5-hydroxyisouric acid + hydrogen peroxide in the intracellular. MNXR26467_i (EC 1.7.3.3), encoded by MetaCyc_GHSY_2517_MONOMER.
- H(+) + 2-hydroxy-5-carboxymuconate-6-semialdehyde ⇌ 3,4-dihydroxybenzoate + dioxygen in the intracellular. MNXR21085_i, no gene assigned.
- H(+) + H2O + styrene oxide + FAD ⇌ H(+) + styrene + FADH2 + dioxygen in the intracellular. MNXR62682_i (EC 1.14.14.11), encoded by MetaCyc_GHSY_5693_MONOMER.
- a 7,8-dihydroxy-long-chain acyl-[acp]: + dioxygen + a reduced flavodoxin ⇌ 7-oxoheptanoyl-[acyl-carrier-protein]: + an n-alkanal + 2 H2O + an oxidized flavodoxin in the intracellular. RXN-13991, no gene assigned.
- acyl-[acyl-carrier protein] + 2 a reduced flavodoxin + 3 dioxygen ⇌ a pimelyl-[acp] + an n-alkanal + 2 an oxidized flavodoxin + 3 H2O + H(+) in the intracellular. RXN-13834, no gene assigned.
- H(+) + a pimelyl-[acp] + methanol ⇌ a pimelyl-[acp] methyl ester + H2O in the intracellular. MNXR21513_i (EC 3.1.1.85), no gene assigned.
- H(+) + an enoylpimelyl-[acp] methyl ester + NADPH ⇌ a pimelyl-[acp] methyl ester + NADP(+) in the intracellular. MNXR21512_i (EC 1.3.1.10), no gene assigned.
- 2 reduced ferredoxin + NADP(+) + H(+) ⇌ 2 oxidized ferredoxin + NADPH in the intracellular. RXN-14040, encoded by MetaCyc_GHSY_4966_MONOMER.
- H(+) + 2 reduced ferredoxin + NADP(+) ⇌ 2 oxidized ferredoxin + NADPH in the intracellular. Ferredoxin:NADP+ oxidoreductase (EC 1.18.1.2), no gene assigned.
- 2 H(+) + reduced ferredoxin ⇌ oxidized ferredoxin + H2 in the intracellular. hydrogen:ferredoxin oxidoreductase (EC 1.12.7.2, 1.12.99.-), no gene assigned.
- CO(2) + 2 reduced ferredoxin + succinyl-CoA ⇌ CoA + 2 oxidized ferredoxin + 2-oxoglutarate in the intracellular. MNXR61480_i (EC 1.2.7.3), no gene assigned.
- CoA + 2-oxoglutarate + NAD(+) ⇌ NADH(2-) + CO(2) + succinyl-CoA in the intracellular. MNXR61625_i, encoded by MetaCyc_GHSY_2897_MONOMER.
- ADP + phosphate + succinyl-CoA ⇌ CoA + succinate(2-) + ATP in the intracellular. MNXR64187_i (EC 6.2.1.5), encoded by MetaCyc_GHSY_4204_MONOMER or MetaCyc_GHSY_4205_MONOMER.
- AH2 + fumarate(2-) ⇌ succinate(2-) + an oxidized electron acceptor in the intracellular. succinate:acceptor oxidoreductase (EC 1.3.99.1), encoded by BMQ_4723 or BMQ_4724 or BMQ_4725 or MetaCyc_GHSY_4723_MONOMER or MetaCyc_GHSY_4724_MONOMER or MetaCyc_GHSY_4725_MONOMER.
- AH2 + benzoylsuccinyl-CoA ⇌ 2-carboxymethyl-3-hydroxyphenylpropionyl-CoA + an oxidized electron acceptor in the intracellular. MNXR63676_i, encoded by MetaCyc_GHSY_5007_MONOMER.
- H2O + 3-demethylubiquinol-8 + an oxidized electron acceptor ⇌ 5-methoxy-2-methyl-3-octaprenylhydroquinone + AH2 + dioxygen in the intracellular. MNXR62055_i (EC 1.14.-.-), no gene assigned.
- H(+) + 5-methoxy-2-methyl-3-octaprenylhydroquinone + S-adenosyl-L-homocysteine ⇌ S-adenosyl-L-methionine + 6-methoxy-2-octaprenylhydroquinone in the intracellular. MNXR36762_i (EC 2.1.1.201), encoded by MetaCyc_GHSY_5347_MONOMER.
- H2O + NADP(+) + 6-methoxy-2-octaprenylhydroquinone ⇌ H(+) + 2-methoxy-6-(all-trans-octaprenyl)phenol + dioxygen + NADPH in the intracellular. MNXR36761_i (EC 1.14.13.-), no gene assigned.
- a 7-hydroxy-long-chain acyl-[acp]: + a reduced flavodoxin + dioxygen ⇌ a 7,8-dihydroxy-long-chain acyl-[acp]: + an oxidized flavodoxin + H2O in the intracellular. RXN-13836, no gene assigned.
- H2O + dGTP(3-) + an oxidized flavodoxin ⇌ a reduced flavodoxin + GTP in the intracellular. MNXR24366_i, no gene assigned.
- H2O + dATP + an oxidized flavodoxin ⇌ ATP + a reduced flavodoxin in the intracellular. MNXR24365_i, no gene assigned.
- H2O + dCTP(3-) + an oxidized flavodoxin ⇌ a reduced flavodoxin + CTP(3-) in the intracellular. MNXR24363_i, no gene assigned.
- H2O + an oxidized flavodoxin + dUTP(3-) ⇌ UTP (3-) + a reduced flavodoxin in the intracellular. MNXR24364_i, no gene assigned.
- H(+) + 2 H(+) + UMP(2-) + 2 phosphate ⇌ UTP (3-) + 2 H2O in the intracellular. MNXR14429_i (EC 3.1.3.2, 3.6.1.29, 3.6.1.5), no gene assigned.
- ATP + a tRNA precursor + 2 CTP(3-) ⇌ 3 diphosphate(3-) + a tRNA containing a 3' CCA end in the intracellular. MNXR24844_i (EC 2.7.7.72), encoded by MetaCyc_GHSY_1388_MONOMER.
- diphosphate(3-) + AMP + 3,24-dioxocholest-4-en-26-oyl-CoA ⇌ CoA + ATP + 3,24-dioxo-cholest-4-en-26-oate in the intracellular. MNXR22359_i (EC 6.2.1.-), no gene assigned.
- 2 H(+) + propanoyl-CoA + 3,24-dioxo-cholest-4-en-26-oate ⇌ 3-oxo-24-(isopropanoyl)-cholest-4,24-dien-26-oyl-CoA + H2O in the intracellular. MNXR62686_i (EC 3.1.2.-), no gene assigned.